KBase model GCF_000186265.1: Peptidoglycan biosynthesis
Organism: Cellulophaga algicola DSM 14237
5 reactions and 3 genes.
The model file names no subsystems; reactions are grouped by the subsystem or pathway that their identifiers have in BiGG, VMH, KEGG or MetaCyc, so a group may be only a fragment of its pathway.

1. Undecaprenyl-diphosphate phosphohydrolase (rxn03901_c0), EC 3.6.1.27
   H2O + Bactoprenyl diphosphate -> Phosphate + 2 H+ + Undecaprenylphosphate  (cytosol)
   Genes: CELAL_RS05130

2. UDPMurAc(oyl-L-Ala-D-gamma-Glu-L-Lys-D-Ala-D-Ala):undecaprenyl-phosphate phospho-N-acetylmuramoyl-pentapeptide-transferase (rxn03903_c0), EC 2.7.8.13
   Undecaprenylphosphate + UDPMurAc(oyl-L-Ala-D-gamma-Glu-L-Lys-D-Ala-D-Ala) <-> UMP + MurAc(oyl-L-Ala-D-gamma-Glu-L-Lys-D-Ala-D-Ala)-diphospho- undecaprenol  (cytosol)
   Genes: CELAL_RS10990

3. UDP-N-acetylmuramoyl-L-alanyl-gamma-D-glutamyl-meso-2,6-diaminopimeloyl-D-alanyl-D-alanine:undecaprenyl-phosphate phospho-N-acetylmuramoyl-pentapeptide-transferase (rxn03904_c0), EC 2.7.8.13
   Undecaprenylphosphate + UDP-N-acetylmuramoyl-L-alanyl-D-glutamyl-6-carboxy-L-lysyl-D-alanyl- D-alanine <-> UMP + Undecaprenyl-diphospho-N-acetylmuramoyl-L-alanyl-D-glutamyl-meso-2-6-diaminopimeloyl-D-alanyl-D-alanine  (cytosol)
   Genes: CELAL_RS10990

4. UDP-N-acetyl-D-glucosamine:undecaprenyl-diphospho-N-acetylmuramoyl-L-alanyl-gamma-D-glutamyl-meso-2,6-diaminopimeloyl-D-alanyl-D-alanine 4-beta-N-acetylglucosaminlytransferase (rxn03408_c0), EC 2.4.1.227
   UDP-N-acetylglucosamine + Undecaprenyl-diphospho-N-acetylmuramoyl-L-alanyl-D-glutamyl-meso-2-6-diaminopimeloyl-D-alanyl-D-alanine <-> UDP + Undecaprenyl-diphospho-N-acetylmuramoyl--N-acetylglucosamine-L-ala-D-glu-meso-2-6-diaminopimeloyl-D-ala-D-ala  (cytosol)
   Genes: CELAL_RS11005

5. UDP-N-acetyl-D-glucosamine:N-acetyl-alpha-D-muramyl(oyl-L-Ala-gamma-D-Glu-L-Lys-D-Ala-D-Ala)-diphosphoundecaprenol 4-beta-N-acetylglucosaminlytransferase (rxn03933_c0), EC 2.4.1.227
   UDP-N-acetylglucosamine + MurAc(oyl-L-Ala-D-gamma-Glu-L-Lys-D-Ala-D-Ala)-diphospho- undecaprenol <-> UDP + Undecaprenyl-diphospho-N-acetylmuramoyl-(N-acetylglucosamine)-L-alanyl-gamma-D-glutamyl-L-lysyl-D-alanyl-D-alanine  (cytosol)
   Genes: CELAL_RS11005

Genes: CELAL_RS11005, CELAL_RS10990, CELAL_RS05130